Amino Sugar and Nucleotide Sugar Metabolism I (SMP0438122)

Organism: Paracoccus yeei ATCC BAA-599
Category: Metabolite Pathway / Metabolic
Propagated by homology from SMP0000905

Summary:
The synthesis of amino sugars and nucleotide sugars starts with the phosphorylation of N-Acetylmuramic acid (MurNac) through its transport from the periplasmic space to the cytoplasm. Once in the cytoplasm, MurNac and water undergo a reversible reaction through a N-acetylmuramic acid 6-phosphate etherase, producing a D-lactic acid and N-Acetyl-D-Glucosamine 6-phosphate. This latter compound can also be introduced into the cytoplasm through a phosphorylating PTS permase in the inner membrane that allows for the transport of N-Acetyl-D-glucosamine from the periplasmic space. N-Acetyl-D-Glucosamine 6-phosphate can also be obtained from chitin dependent reactions. Chitin is hydrated through a bifunctional chitinase to produce chitobiose. This in turn gets hydrated by a beta-hexosaminidase to produce N-acetyl-D-glucosamine. The latter undergoes an atp dependent phosphorylation leading to the production of N-Acetyl-D-Glucosamine 6-phosphate. N-Acetyl-D-Glucosamine 6-phosphate is then be deacetylated in order to produce Glucosamine 6-phosphate through a N-acetylglucosamine-6-phosphate deacetylase. This compound can either be isomerized or deaminated into Beta-D-fructofuranose 6-phosphate through a glucosamine-fructose-6-phosphate aminotransferase and a glucosamine-6-phosphate deaminase respectively. Glucosamine 6-phosphate undergoes a reversible reaction to glucosamine 1 phosphate through a phosphoglucosamine mutase. This compound is then acetylated through a bifunctional protein glmU to produce a N-Acetyl glucosamine 1-phosphate. N-Acetyl glucosamine 1-phosphate enters the nucleotide sugar synthesis by reacting with UTP and hydrogen ion through a bifunctional protein glmU releasing pyrophosphate and a Uridine diphosphate-N-acetylglucosamine.This compound can either be isomerized into a UDP-N-acetyl-D-mannosamine or undergo a reaction with phosphoenolpyruvic acid through UDP-N-acetylglucosamine 1-carboxyvinyltransferase releasing a phosphate and a UDP-N-Acetyl-alpha-D-glucosamine-enolpyruvate. UDP-N-acetyl-D-mannosamine undergoes a NAD dependent dehydrogenation through a UDP-N-acetyl-D-mannosamine dehydrogenase, releasing NADH, a hydrogen ion and a UDP-N-Acetyl-alpha-D-mannosaminuronate, This compound is then used in the production of enterobacterial common antigens. UDP-N-Acetyl-alpha-D-glucosamine-enolpyruvate is reduced through a NADPH dependent UDP-N-acetylenolpyruvoylglucosamine reductase, releasing a NADP and a UDP-N-acetyl-alpha-D-muramate. The latter is also involved in the D-glutamine and D-glutamate metabolism.